ecModel (SysBioChalmers/EnzymeConstrained_humanModels): Fatty acid oxidation (part 1 of 7)
Organism: Homo sapiens
973 reactions and 57 genes.

1. Transport of Isovaleryl Coenzyme A from Mitochondria into Cytosol (IVCOAACBP)
   isovaleryl-CoA [mitochondria] -> isovaleryl-CoA [cytosol]
   Genes: DBI

2. Production of Isovalerylcarnitine (arm) (arm_C50CPT1)
   L-carnitine + isovaleryl-CoA -> pmet_C50CPT1  (cytosol)
   Genes: CPT1A or CPT1B

3. Production of Isovalerylcarnitine (No1) (C50CPT1No1)
   0.0057438 prot_P50416 [extracellular] + pmet_C50CPT1 [cytosol] -> CoA [cytosol] + Isovaleryl Carnitine [cytosol]
   Genes: CPT1A

4. Production of Isovalerylcarnitine (reversible) (arm) (arm_C50CPT1_REV)
   CoA + Isovaleryl Carnitine -> pmet_C50CPT1_REV  (cytosol)
   Genes: CPT1A or CPT1B

5. Production of Isovalerylcarnitine (reversible) (No1) (C50CPT1_REVNo1)
   0.0057438 prot_P50416 [extracellular] + pmet_C50CPT1_REV [cytosol] -> L-carnitine [cytosol] + isovaleryl-CoA [cytosol]
   Genes: CPT1A

6. Carnitine O-Palmitoyltransferase (arm) (arm_C161CPT12)
   L-carnitine + (2E)-hexadecenoyl-CoA -> pmet_C161CPT12  (cytosol)
   Genes: CPT1A or CPT1B

7. Carnitine O-Palmitoyltransferase (No1) (C161CPT12No1)
   0.0057438 prot_P50416 [extracellular] + pmet_C161CPT12 [cytosol] -> CoA [cytosol] + hexadecenoylcarnitine(9) [cytosol]
   Genes: CPT1A

8. C161 Transport into the Mitochondria (C161CRN2t), EC 2.3.1.21
   hexadecenoylcarnitine(9) [cytosol] -> hexadecenoylcarnitine(9) [mitochondria]
   Genes: SLC25A20

9. C161 Transport into the Mitochondria (reversible) (C161CRN2t_REV), EC 2.3.1.21
   hexadecenoylcarnitine(9) [mitochondria] -> hexadecenoylcarnitine(9) [cytosol]
   Genes: SLC25A20

10. Carnitine O-Palmitoyltransferase (reversible) (arm) (arm_C161CPT12_REV)
   CoA + hexadecenoylcarnitine(9) -> pmet_C161CPT12_REV  (cytosol)
   Genes: CPT1A or CPT1B

11. Carnitine O-Palmitoyltransferase (reversible) (No1) (C161CPT12_REVNo1)
   0.0057438 prot_P50416 [extracellular] + pmet_C161CPT12_REV [cytosol] -> L-carnitine [cytosol] + (2E)-hexadecenoyl-CoA [cytosol]
   Genes: CPT1A

12. Transport of Octadecenoyl Coenzyme A into Mitochondrial Matrix (arm) (arm_C181CPT1)
   L-carnitine + oleoyl-CoA -> pmet_C181CPT1  (cytosol)
   Genes: CPT1A or CPT1B

13. Transport of Octadecenoyl Coenzyme A into Mitochondrial Matrix (No1) (C181CPT1No1)
   0.0057438 prot_P50416 [extracellular] + pmet_C181CPT1 [cytosol] -> CoA [cytosol] + octadecenoylcarnitine(5) [cytosol]
   Genes: CPT1A

14. C181 Transport into the Mitochondria (C181CRNt), EC 2.3.1.21
   octadecenoylcarnitine(5) [cytosol] -> octadecenoylcarnitine(5) [mitochondria]
   Genes: SLC25A20

15. C181 Transport into the Mitochondria (reversible) (C181CRNt_REV), EC 2.3.1.21
   octadecenoylcarnitine(5) [mitochondria] -> octadecenoylcarnitine(5) [cytosol]
   Genes: SLC25A20

16. Transport of Octadecenoyl Coenzyme A into Mitochondrial Matrix (reversible) (arm) (arm_C181CPT1_REV)
   CoA + octadecenoylcarnitine(5) -> pmet_C181CPT1_REV  (cytosol)
   Genes: CPT1A or CPT1B

17. Transport of Octadecenoyl Coenzyme A into Mitochondrial Matrix (reversible) (No1) (C181CPT1_REVNo1)
   0.0057438 prot_P50416 [extracellular] + pmet_C181CPT1_REV [cytosol] -> L-carnitine [cytosol] + oleoyl-CoA [cytosol]
   Genes: CPT1A

18. Carnitine O-Palmitoyltransferase (arm) (arm_ELAIDCPT1)
   (2E)-octadecenoyl-CoA + L-carnitine -> pmet_ELAIDCPT1  (cytosol)
   Genes: CPT1A or CPT1B

19. Carnitine O-Palmitoyltransferase (No1) (ELAIDCPT1No1)
   0.0057438 prot_P50416 [extracellular] + pmet_ELAIDCPT1 [cytosol] -> (9E)-octadecenoylcarnitine [cytosol] + CoA [cytosol]
   Genes: CPT1A

20. Transport of (9E)-Octadecenoylcarnitine, Mitochondrial (ELAIDCRNt), EC 2.3.1.21
   (9E)-octadecenoylcarnitine [cytosol] -> (9E)-octadecenoylcarnitine [mitochondria]
   Genes: SLC25A20

21. Transport of (9E)-Octadecenoylcarnitine, Mitochondrial (reversible) (ELAIDCRNt_REV), EC 2.3.1.21
   (9E)-octadecenoylcarnitine [mitochondria] -> (9E)-octadecenoylcarnitine [cytosol]
   Genes: SLC25A20

22. Carnitine O-Palmitoyltransferase (reversible) (arm) (arm_ELAIDCPT1_REV)
   (9E)-octadecenoylcarnitine + CoA -> pmet_ELAIDCPT1_REV  (cytosol)
   Genes: CPT1A or CPT1B

23. Carnitine O-Palmitoyltransferase (reversible) (No1) (ELAIDCPT1_REVNo1)
   0.0057438 prot_P50416 [extracellular] + pmet_ELAIDCPT1_REV [cytosol] -> (2E)-octadecenoyl-CoA [cytosol] + L-carnitine [cytosol]
   Genes: CPT1A

24. Fatty-Acid- Coenzyme A Ligase (reversible) (No1) (FACOAL1813_REVNo1)
   (2E)-octadecenoyl-CoA [cytosol] + AMP [cytosol] + PPi [cytosol] + 0.00023148 prot_P33121 [extracellular] -> ATP [cytosol] + CoA [cytosol] + elaidate [cytosol]
   Genes: ACSL1

25. Fatty-Acid- Coenzyme A Ligase (No1) (FACOAL1813No1)
   ATP [cytosol] + CoA [cytosol] + elaidate [cytosol] + 0.0095785 prot_P33121 [extracellular] -> (2E)-octadecenoyl-CoA [cytosol] + AMP [cytosol] + PPi [cytosol]
   Genes: ACSL1

26. Carnitine O-Palmitoyltransferase (arm) (arm_LNLNCACPT1)
   L-carnitine + linolenoyl-CoA -> pmet_LNLNCACPT1  (cytosol)
   Genes: CPT1A or CPT1B

27. Carnitine O-Palmitoyltransferase (No1) (LNLNCACPT1No1)
   0.0057438 prot_P50416 [extracellular] + pmet_LNLNCACPT1 [cytosol] -> CoA [cytosol] + Alpha-Linolenyl Carnitine [cytosol]
   Genes: CPT1A

28. Transport into the Mitochondria (Carnitine) (LNLNCACRNt)
   Alpha-Linolenyl Carnitine [cytosol] -> Alpha-Linolenyl Carnitine [mitochondria]
   Genes: SLC25A20

29. Transport into the Mitochondria (Carnitine) (reversible) (LNLNCACRNt_REV)
   Alpha-Linolenyl Carnitine [mitochondria] -> Alpha-Linolenyl Carnitine [cytosol]
   Genes: SLC25A20

30. Carnitine O-Palmitoyltransferase (reversible) (arm) (arm_LNLNCACPT1_REV)
   CoA + Alpha-Linolenyl Carnitine -> pmet_LNLNCACPT1_REV  (cytosol)
   Genes: CPT1A or CPT1B

31. Carnitine O-Palmitoyltransferase (reversible) (No1) (LNLNCACPT1_REVNo1)
   0.0057438 prot_P50416 [extracellular] + pmet_LNLNCACPT1_REV [cytosol] -> L-carnitine [cytosol] + linolenoyl-CoA [cytosol]
   Genes: CPT1A

32. Carnitine Fatty-Acyl Transferase (arm) (arm_RTOTAL2CRNCPT1)
   L-carnitine + R Total 2 Coenzyme A -> pmet_RTOTAL2CRNCPT1  (cytosol)
   Genes: CPT1A or CPT1B

33. Carnitine Fatty-Acyl Transferase (No1) (RTOTAL2CRNCPT1No1)
   0.0057438 prot_P50416 [extracellular] + pmet_RTOTAL2CRNCPT1 [cytosol] -> CoA [cytosol] + R Total 2 Carnitine [cytosol]
   Genes: CPT1A

34. R Group Transport into the Mitochondria (RTOTAL2CRNt), EC 1.7.14.1
   R Total 2 Carnitine [cytosol] -> R Total 2 Carnitine [mitochondria]
   Genes: SLC25A20

35. R Group Transport into the Mitochondria (reversible) (RTOTAL2CRNt_REV), EC 1.7.14.1
   R Total 2 Carnitine [mitochondria] -> R Total 2 Carnitine [cytosol]
   Genes: SLC25A20

36. Carnitine Fatty-Acyl Transferase (reversible) (arm) (arm_RTOTAL2CRNCPT1_REV)
   CoA + R Total 2 Carnitine -> pmet_RTOTAL2CRNCPT1_REV  (cytosol)
   Genes: CPT1A or CPT1B

37. Carnitine Fatty-Acyl Transferase (reversible) (No1) (RTOTAL2CRNCPT1_REVNo1)
   0.0057438 prot_P50416 [extracellular] + pmet_RTOTAL2CRNCPT1_REV [cytosol] -> L-carnitine [cytosol] + R Total 2 Coenzyme A [cytosol]
   Genes: CPT1A

38. Carnitine Fatty-Acyl Transferase (arm) (arm_RTOTAL3CRNCPT1)
   L-carnitine + R Total 3 Coenzyme A -> pmet_RTOTAL3CRNCPT1  (cytosol)
   Genes: CPT1A or CPT1B

39. Carnitine Fatty-Acyl Transferase (No1) (RTOTAL3CRNCPT1No1)
   0.0057438 prot_P50416 [extracellular] + pmet_RTOTAL3CRNCPT1 [cytosol] -> CoA [cytosol] + R Total 3 Carnitine [cytosol]
   Genes: CPT1A

40. R Group Transport into the Mitochondria (RTOTAL3CRNt), EC 5.3.1.6
   R Total 3 Carnitine [cytosol] -> R Total 3 Carnitine [mitochondria]
   Genes: SLC25A20

41. R Group Transport into the Mitochondria (reversible) (RTOTAL3CRNt_REV), EC 5.3.1.6
   R Total 3 Carnitine [mitochondria] -> R Total 3 Carnitine [cytosol]
   Genes: SLC25A20

42. Carnitine Fatty-Acyl Transferase (reversible) (arm) (arm_RTOTAL3CRNCPT1_REV)
   CoA + R Total 3 Carnitine -> pmet_RTOTAL3CRNCPT1_REV  (cytosol)
   Genes: CPT1A or CPT1B

43. Carnitine Fatty-Acyl Transferase (reversible) (No1) (RTOTAL3CRNCPT1_REVNo1)
   0.0057438 prot_P50416 [extracellular] + pmet_RTOTAL3CRNCPT1_REV [cytosol] -> L-carnitine [cytosol] + R Total 3 Coenzyme A [cytosol]
   Genes: CPT1A

44. Carnitine Fatty-Acyl Transferase (arm) (arm_RTOTALCRNCPT1)
   L-carnitine + R Total Coenzyme A -> pmet_RTOTALCRNCPT1  (cytosol)
   Genes: CPT1A or CPT1B

45. Carnitine Fatty-Acyl Transferase (No1) (RTOTALCRNCPT1No1)
   0.0057438 prot_P50416 [extracellular] + pmet_RTOTALCRNCPT1 [cytosol] -> CoA [cytosol] + R Total Carnitine [cytosol]
   Genes: CPT1A

46. R Group Transport into the Mitochondria (RTOTALCRNt)
   R Total Carnitine [cytosol] -> R Total Carnitine [mitochondria]
   Genes: SLC25A20

47. R Group Transport into the Mitochondria (reversible) (RTOTALCRNt_REV)
   R Total Carnitine [mitochondria] -> R Total Carnitine [cytosol]
   Genes: SLC25A20

48. Carnitine Fatty-Acyl Transferase (reversible) (arm) (arm_RTOTALCRNCPT1_REV)
   CoA + R Total Carnitine -> pmet_RTOTALCRNCPT1_REV  (cytosol)
   Genes: CPT1A or CPT1B

49. Carnitine Fatty-Acyl Transferase (reversible) (No1) (RTOTALCRNCPT1_REVNo1)
   0.0057438 prot_P50416 [extracellular] + pmet_RTOTALCRNCPT1_REV [cytosol] -> L-carnitine [cytosol] + R Total Coenzyme A [cytosol]
   Genes: CPT1A

50. Production of Decanoylcarnitine (arm) (arm_C100CPT1)
   decanoyl-CoA + L-carnitine -> pmet_C100CPT1  (cytosol)
   Genes: CPT1A or CPT1B

51. Production of Decanoylcarnitine (No1) (C100CPT1No1)
   0.0057438 prot_P50416 [extracellular] + pmet_C100CPT1 [cytosol] -> CoA [cytosol] + Decanoyl Carnitine [cytosol]
   Genes: CPT1A

52. Production of Decanoylcarnitine (reversible) (arm) (arm_C100CPT1_REV)
   CoA + Decanoyl Carnitine -> pmet_C100CPT1_REV  (cytosol)
   Genes: CPT1A or CPT1B

53. Production of Decanoylcarnitine (reversible) (No1) (C100CPT1_REVNo1)
   0.0057438 prot_P50416 [extracellular] + pmet_C100CPT1_REV [cytosol] -> decanoyl-CoA [cytosol] + L-carnitine [cytosol]
   Genes: CPT1A

54. Production of Sebacoylcarnitine (arm) (arm_C10DCc)
   L-carnitine + Sebacoyl Coenzyme A -> pmet_C10DCc  (cytosol)
   Genes: CPT1A or CPT1B

55. Production of Sebacoylcarnitine (No1) (C10DCcNo1)
   0.0057438 prot_P50416 [extracellular] + pmet_C10DCc [cytosol] -> CoA [cytosol] + Sebacoyl Carnitine [cytosol]
   Genes: CPT1A

56. Transport of Sebacoyl Carnitine into Cytosol (reversible) (C10DCCACT_REV)
   Sebacoyl Carnitine [cytosol] -> Sebacoyl Carnitine [peroxisome]
   Genes: SLC25A20

57. Transport of Sebacoyl Carnitine into Cytosol (C10DCCACT)
   Sebacoyl Carnitine [peroxisome] -> Sebacoyl Carnitine [cytosol]
   Genes: SLC25A20

58. Production of Sebacoylcarnitine (reversible) (arm) (arm_C10DCc_REV)
   CoA + Sebacoyl Carnitine -> pmet_C10DCc_REV  (cytosol)
   Genes: CPT1A or CPT1B

59. Production of Sebacoylcarnitine (reversible) (No1) (C10DCc_REVNo1)
   0.0057438 prot_P50416 [extracellular] + pmet_C10DCc_REV [cytosol] -> L-carnitine [cytosol] + Sebacoyl Coenzyme A [cytosol]
   Genes: CPT1A

60. Production of 3-Ohdecanoylcarnitinec (arm) (arm_C10OHc)
   L-carnitine + (S)-hydroxydecanoyl-CoA -> pmet_C10OHc  (cytosol)
   Genes: CPT1A or CPT1B

61. Production of 3-Ohdecanoylcarnitinec (No1) (C10OHcNo1)
   0.0057438 prot_P50416 [extracellular] + pmet_C10OHc [cytosol] -> CoA [cytosol] + 3-Hydroxydecanoylcarnitine [cytosol]
   Genes: CPT1A

62. Production of 3-Ohdecanoylcarnitinec (reversible) (arm) (arm_C10OHc_REV)
   CoA + 3-Hydroxydecanoylcarnitine -> pmet_C10OHc_REV  (cytosol)
   Genes: CPT1A or CPT1B

63. Production of 3-Ohdecanoylcarnitinec (reversible) (No1) (C10OHc_REVNo1)
   0.0057438 prot_P50416 [extracellular] + pmet_C10OHc_REV [cytosol] -> L-carnitine [cytosol] + (S)-hydroxydecanoyl-CoA [cytosol]
   Genes: CPT1A

64. Transport of (S)-3-Hydroxydecanoyl Coenzyme A from Mitochondria into the Cytosol (reversible) (HDCACBP_REV)
   (S)-hydroxydecanoyl-CoA [cytosol] -> (S)-hydroxydecanoyl-CoA [mitochondria]
   Genes: DBI

65. Transport of (S)-3-Hydroxydecanoyl Coenzyme A from Mitochondria into the Cytosol (HDCACBP)
   (S)-hydroxydecanoyl-CoA [mitochondria] -> (S)-hydroxydecanoyl-CoA [cytosol]
   Genes: DBI

66. Production of Dodecanoylcarnitine (arm) (arm_C120CPT1)
   lauroyl-CoA + L-carnitine -> pmet_C120CPT1  (cytosol)
   Genes: CPT1A or CPT1B

67. Production of Dodecanoylcarnitine (No1) (C120CPT1No1)
   0.0057438 prot_P50416 [extracellular] + pmet_C120CPT1 [cytosol] -> CoA [cytosol] + Lauroyl Carnitine [cytosol]
   Genes: CPT1A

68. Production of Dodecanoylcarnitine (reversible) (arm) (arm_C120CPT1_REV)
   CoA + Lauroyl Carnitine -> pmet_C120CPT1_REV  (cytosol)
   Genes: CPT1A or CPT1B

69. Production of Dodecanoylcarnitine (reversible) (No1) (C120CPT1_REVNo1)
   0.0057438 prot_P50416 [extracellular] + pmet_C120CPT1_REV [cytosol] -> lauroyl-CoA [cytosol] + L-carnitine [cytosol]
   Genes: CPT1A

70. Production of 3-Ohdodecanoylcarnitinec (arm) (arm_C12OHc)
   L-carnitine + (S)-3-hydroxydodecanoyl-CoA -> pmet_C12OHc  (cytosol)
   Genes: CPT1A or CPT1B

71. Production of 3-Ohdodecanoylcarnitinec (No1) (C12OHcNo1)
   0.0057438 prot_P50416 [extracellular] + pmet_C12OHc [cytosol] -> CoA [cytosol] + 3-Hydroxydodecanoylcarnitine [cytosol]
   Genes: CPT1A

72. Production of 3-Ohdodecanoylcarnitinec (reversible) (arm) (arm_C12OHc_REV)
   CoA + 3-Hydroxydodecanoylcarnitine -> pmet_C12OHc_REV  (cytosol)
   Genes: CPT1A or CPT1B

73. Production of 3-Ohdodecanoylcarnitinec (reversible) (No1) (C12OHc_REVNo1)
   0.0057438 prot_P50416 [extracellular] + pmet_C12OHc_REV [cytosol] -> L-carnitine [cytosol] + (S)-3-hydroxydodecanoyl-CoA [cytosol]
   Genes: CPT1A

74. Transport of (S)-3-Hydroxydodecanoyl Coenzyme A from Mitochondria into the Cytosol (reversible) (HDDACBP_REV)
   (S)-3-hydroxydodecanoyl-CoA [cytosol] -> (S)-3-hydroxydodecanoyl-CoA [mitochondria]
   Genes: DBI

75. Transport of (S)-3-Hydroxydodecanoyl Coenzyme A from Mitochondria into the Cytosol (HDDACBP)
   (S)-3-hydroxydodecanoyl-CoA [mitochondria] -> (S)-3-hydroxydodecanoyl-CoA [cytosol]
   Genes: DBI

76. Production of Myristoylcarnitine (arm) (arm_C140CPT1)
   L-carnitine + myristoyl-CoA -> pmet_C140CPT1  (cytosol)
   Genes: CPT1A or CPT1B

77. Production of Myristoylcarnitine (No1) (C140CPT1No1)
   0.0057438 prot_P50416 [extracellular] + pmet_C140CPT1 [cytosol] -> CoA [cytosol] + tetradecenoylcarnitine(5) [cytosol]
   Genes: CPT1A

78. Transport into the Mitochondria (Carnitine) (TTDCRNt), EC 2.7.1.28
   tetradecenoylcarnitine(5) [cytosol] -> tetradecenoylcarnitine(5) [mitochondria]
   Genes: SLC25A20

79. Transport into the Mitochondria (Carnitine) (reversible) (TTDCRNt_REV), EC 2.7.1.28
   tetradecenoylcarnitine(5) [mitochondria] -> tetradecenoylcarnitine(5) [cytosol]
   Genes: SLC25A20

80. Production of Myristoylcarnitine (reversible) (arm) (arm_C140CPT1_REV)
   CoA + tetradecenoylcarnitine(5) -> pmet_C140CPT1_REV  (cytosol)
   Genes: CPT1A or CPT1B

81. Production of Myristoylcarnitine (reversible) (No1) (C140CPT1_REVNo1)
   0.0057438 prot_P50416 [extracellular] + pmet_C140CPT1_REV [cytosol] -> L-carnitine [cytosol] + myristoyl-CoA [cytosol]
   Genes: CPT1A

82. Production of 3-Hydroxytetradecenoyl Carnitine (arm) (arm_C141OHc)
   L-carnitine + 3-Hydroxy Tetradecenoyl-7 Coenzyme A -> pmet_C141OHc  (cytosol)
   Genes: CPT1A or CPT1B

83. Production of 3-Hydroxytetradecenoyl Carnitine (No1) (C141OHcNo1)
   0.0057438 prot_P50416 [extracellular] + pmet_C141OHc [cytosol] -> CoA [cytosol] + 3-Hydroxy Tetradecenoyl-7-Carnitine [cytosol]
   Genes: CPT1A

84. Production of 3-Hydroxytetradecenoyl Carnitine (reversible) (arm) (arm_C141OHc_REV)
   CoA + 3-Hydroxy Tetradecenoyl-7-Carnitine -> pmet_C141OHc_REV  (cytosol)
   Genes: CPT1A or CPT1B

85. Production of 3-Hydroxytetradecenoyl Carnitine (reversible) (No1) (C141OHc_REVNo1)
   0.0057438 prot_P50416 [extracellular] + pmet_C141OHc_REV [cytosol] -> L-carnitine [cytosol] + 3-Hydroxy Tetradecenoyl-7 Coenzyme A [cytosol]
   Genes: CPT1A

86. Transport of 3-Hydroxytetradecenoyl Coenzyme A from Mitochondria into Cytosol (reversible) (C141ACBP_REV)
   3-Hydroxy Tetradecenoyl-7 Coenzyme A [cytosol] -> 3-Hydroxy Tetradecenoyl-7 Coenzyme A [mitochondria]
   Genes: DBI

87. Transport of 3-Hydroxytetradecenoyl Coenzyme A from Mitochondria into Cytosol (C141ACBP)
   3-Hydroxy Tetradecenoyl-7 Coenzyme A [mitochondria] -> 3-Hydroxy Tetradecenoyl-7 Coenzyme A [cytosol]
   Genes: DBI

88. Production of Tetradecadienoylcarnitine (arm) (arm_C142CPT1)
   L-carnitine + Tetradecadienoyl Coenzyme A -> pmet_C142CPT1  (cytosol)
   Genes: CPT1A or CPT1B

89. Production of Tetradecadienoylcarnitine (No1) (C142CPT1No1)
   0.0057438 prot_P50416 [extracellular] + pmet_C142CPT1 [cytosol] -> CoA [cytosol] + Tetradecadienoyl Carnitine [cytosol]
   Genes: CPT1A

90. Production of Tetradecadienoylcarnitine (reversible) (arm) (arm_C142CPT1_REV)
   CoA + Tetradecadienoyl Carnitine -> pmet_C142CPT1_REV  (cytosol)
   Genes: CPT1A or CPT1B

91. Production of Tetradecadienoylcarnitine (reversible) (No1) (C142CPT1_REVNo1)
   0.0057438 prot_P50416 [extracellular] + pmet_C142CPT1_REV [cytosol] -> L-carnitine [cytosol] + Tetradecadienoyl Coenzyme A [cytosol]
   Genes: CPT1A

92. Production of 3-Hydroxytetradeca Dienoyl Carnitine (arm) (arm_C142OHc)
   L-carnitine + 3-Hydroxy Trans5,8Tetradecadienoyl Coenzyme A -> pmet_C142OHc  (cytosol)
   Genes: CPT1A or CPT1B

93. Production of 3-Hydroxytetradeca Dienoyl Carnitine (No1) (C142OHcNo1)
   0.0057438 prot_P50416 [extracellular] + pmet_C142OHc [cytosol] -> CoA [cytosol] + 3-Hydroxy Trans5,8Tetradecadienoyl Carnitine [cytosol]
   Genes: CPT1A

94. Production of 3-Hydroxytetradeca Dienoyl Carnitine (reversible) (arm) (arm_C142OHc_REV)
   CoA + 3-Hydroxy Trans5,8Tetradecadienoyl Carnitine -> pmet_C142OHc_REV  (cytosol)
   Genes: CPT1A or CPT1B

95. Production of 3-Hydroxytetradeca Dienoyl Carnitine (reversible) (No1) (C142OHc_REVNo1)
   0.0057438 prot_P50416 [extracellular] + pmet_C142OHc_REV [cytosol] -> L-carnitine [cytosol] + 3-Hydroxy Trans5,8Tetradecadienoyl Coenzyme A [cytosol]
   Genes: CPT1A

96. Transport of 3-Hydroxytetradeca Dienoyl Coenzyme A from Mitochondria into Cytosol (reversible) (C142ACBP_REV)
   3-Hydroxy Trans5,8Tetradecadienoyl Coenzyme A [cytosol] -> 3-Hydroxy Trans5,8Tetradecadienoyl Coenzyme A [mitochondria]
   Genes: DBI

97. Transport of 3-Hydroxytetradeca Dienoyl Coenzyme A from Mitochondria into Cytosol (C142ACBP)
   3-Hydroxy Trans5,8Tetradecadienoyl Coenzyme A [mitochondria] -> 3-Hydroxy Trans5,8Tetradecadienoyl Coenzyme A [cytosol]
   Genes: DBI

98. Production of 3-Hydroxytetradecanoylcarnitine (arm) (arm_C14OHc)
   L-carnitine + (S)-3-hydroxytetradecanoyl-CoA -> pmet_C14OHc  (cytosol)
   Genes: CPT1A or CPT1B

99. Production of 3-Hydroxytetradecanoylcarnitine (No1) (C14OHcNo1)
   0.0057438 prot_P50416 [extracellular] + pmet_C14OHc [cytosol] -> CoA [cytosol] + 3-Hydroxy-Tetradecanoyl Carnitine [cytosol]
   Genes: CPT1A

100. Production of 3-Hydroxytetradecanoylcarnitine (reversible) (arm) (arm_C14OHc_REV)
   CoA + 3-Hydroxy-Tetradecanoyl Carnitine -> pmet_C14OHc_REV  (cytosol)
   Genes: CPT1A or CPT1B

101. Production of 3-Hydroxytetradecanoylcarnitine (reversible) (No1) (C14OHc_REVNo1)
   0.0057438 prot_P50416 [extracellular] + pmet_C14OHc_REV [cytosol] -> L-carnitine [cytosol] + (S)-3-hydroxytetradecanoyl-CoA [cytosol]
   Genes: CPT1A

102. Transport of (S)-3-Hydroxytetradecanoyl Coenzyme A from Mitochondria into the Cytosol (reversible) (HTDCACBP_REV)
   (S)-3-hydroxytetradecanoyl-CoA [cytosol] -> (S)-3-hydroxytetradecanoyl-CoA [mitochondria]
   Genes: DBI

103. Transport of (S)-3-Hydroxytetradecanoyl Coenzyme A from Mitochondria into the Cytosol (HTDCACBP)
   (S)-3-hydroxytetradecanoyl-CoA [mitochondria] -> (S)-3-hydroxytetradecanoyl-CoA [cytosol]
   Genes: DBI

104. Production of 3-Hydroxyhexadecenoylcarnitine (arm) (arm_C161OHc)
   L-carnitine + 3-Hydroxyhexadecenoyl Coenzyme A -> pmet_C161OHc  (cytosol)
   Genes: CPT1A or CPT1B

105. Production of 3-Hydroxyhexadecenoylcarnitine (No1) (C161OHcNo1)
   0.0057438 prot_P50416 [extracellular] + pmet_C161OHc [cytosol] -> CoA [cytosol] + 3-Hydroxyhexadecenoylcarnitine [cytosol]
   Genes: CPT1A

106. Production of 3-Hydroxyhexadecenoylcarnitine (reversible) (arm) (arm_C161OHc_REV)
   CoA + 3-Hydroxyhexadecenoylcarnitine -> pmet_C161OHc_REV  (cytosol)
   Genes: CPT1A or CPT1B

107. Production of 3-Hydroxyhexadecenoylcarnitine (reversible) (No1) (C161OHc_REVNo1)
   0.0057438 prot_P50416 [extracellular] + pmet_C161OHc_REV [cytosol] -> L-carnitine [cytosol] + 3-Hydroxyhexadecenoyl Coenzyme A [cytosol]
   Genes: CPT1A

108. Transport of 3-Hydroxyhexadecenoylcoa from Mitochondria into the Cytosol (reversible) (HDECEACBP_REV)
   3-Hydroxyhexadecenoyl Coenzyme A [cytosol] -> 3-Hydroxyhexadecenoyl Coenzyme A [mitochondria]
   Genes: DBI

109. Transport of 3-Hydroxyhexadecenoylcoa from Mitochondria into the Cytosol (HDECEACBP)
   3-Hydroxyhexadecenoyl Coenzyme A [mitochondria] -> 3-Hydroxyhexadecenoyl Coenzyme A [cytosol]
   Genes: DBI

110. Production of 3-Hydroxy Hexadecadienoyl Carnitine (arm) (arm_C162OHc)
   L-carnitine + 3-Hydroxy Trans7,10-Hexadecadienoyl Coenzyme A -> pmet_C162OHc  (cytosol)
   Genes: CPT1A or CPT1B

111. Production of 3-Hydroxy Hexadecadienoyl Carnitine (No1) (C162OHcNo1)
   0.0057438 prot_P50416 [extracellular] + pmet_C162OHc [cytosol] -> CoA [cytosol] + 3-Hydroxy Trans7,10-Hexadecadienoyl Carnitine [cytosol]
   Genes: CPT1A

112. Production of 3-Hydroxy Hexadecadienoyl Carnitine (reversible) (arm) (arm_C162OHc_REV)
   CoA + 3-Hydroxy Trans7,10-Hexadecadienoyl Carnitine -> pmet_C162OHc_REV  (cytosol)
   Genes: CPT1A or CPT1B

113. Production of 3-Hydroxy Hexadecadienoyl Carnitine (reversible) (No1) (C162OHc_REVNo1)
   0.0057438 prot_P50416 [extracellular] + pmet_C162OHc_REV [cytosol] -> L-carnitine [cytosol] + 3-Hydroxy Trans7,10-Hexadecadienoyl Coenzyme A [cytosol]
   Genes: CPT1A

114. Transport of 3-Hydroxy Trans7, 10-Hexadecadienoylcoa from Mitochondria into Cytosol (reversible) (C162ACBP_REV)
   3-Hydroxy Trans7,10-Hexadecadienoyl Coenzyme A [cytosol] -> 3-Hydroxy Trans7,10-Hexadecadienoyl Coenzyme A [mitochondria]
   Genes: DBI

115. Transport of 3-Hydroxy Trans7, 10-Hexadecadienoylcoa from Mitochondria into Cytosol (C162ACBP)
   3-Hydroxy Trans7,10-Hexadecadienoyl Coenzyme A [mitochondria] -> 3-Hydroxy Trans7,10-Hexadecadienoyl Coenzyme A [cytosol]
   Genes: DBI

116. Production of Hexadecanedioylcarnitine (arm) (arm_C16DCc)
   L-carnitine + Hexadecanedioyl Coenzyme A -> pmet_C16DCc  (cytosol)
   Genes: CPT1A or CPT1B

117. Production of Hexadecanedioylcarnitine (No1) (C16DCcNo1)
   0.0057438 prot_P50416 [extracellular] + pmet_C16DCc [cytosol] -> CoA [cytosol] + Hexadecanedioic Acid Mono-L-Carnitine Ester [cytosol]
   Genes: CPT1A

118. Production of Hexadecanedioylcarnitine (reversible) (arm) (arm_C16DCc_REV)
   CoA + Hexadecanedioic Acid Mono-L-Carnitine Ester -> pmet_C16DCc_REV  (cytosol)
   Genes: CPT1A or CPT1B

119. Production of Hexadecanedioylcarnitine (reversible) (No1) (C16DCc_REVNo1)
   0.0057438 prot_P50416 [extracellular] + pmet_C16DCc_REV [cytosol] -> L-carnitine [cytosol] + Hexadecanedioyl Coenzyme A [cytosol]
   Genes: CPT1A

120. Transport of Hexadecanedioyl Coa (reversible) (HEXDICOAACBP_REV)
   Hexadecanedioyl Coenzyme A [cytosol] -> Hexadecanedioyl Coenzyme A [endoplasmic reticulum]
   Genes: DBI

121. Transport of Hexadecanedioyl Coa (HEXDICOAACBP)
   Hexadecanedioyl Coenzyme A [endoplasmic reticulum] -> Hexadecanedioyl Coenzyme A [cytosol]
   Genes: DBI

122. Transport of Hexadecanedioyl Coa (HEXDICOAACBPx)
   Hexadecanedioyl Coenzyme A [endoplasmic reticulum] -> Hexadecanedioyl Coenzyme A [peroxisome]
   Genes: DBI

123. Fatty Acid Beta Oxidation (C16Dc->C14Dc), Peroxisomal (No1) (FAOXC16DCC14DCxNo1)
   CoA [peroxisome] + H2O [peroxisome] + NAD+ [peroxisome] + O2 [peroxisome] + Hexadecanedioyl Coenzyme A [peroxisome] + 1.5288e-07 prot_Q08426 [extracellular] + 1.5288e-07 prot_Q15067 [extracellular] + 1.5288e-07 prot_P09110 [extracellular] + 1.5288e-07 prot_P51659 [extracellular] -> acetyl-CoA [peroxisome] + H+ [peroxisome] + H2O2 [peroxisome] + NADH [peroxisome] + Tetradecanedioyl Coenzyme A [peroxisome]
   Genes: ACAA1 and EHHADH and HSD17B4 and ACOX1

124. Fatty Acid Beta Oxidation (C14Dc->C12Dc), Peroxisomal (No1) (FAOXC14DCC12DCxNo1)
   CoA [peroxisome] + H2O [peroxisome] + NAD+ [peroxisome] + O2 [peroxisome] + Tetradecanedioyl Coenzyme A [peroxisome] + 1.5288e-07 prot_Q08426 [extracellular] + 1.5288e-07 prot_Q15067 [extracellular] + 1.5288e-07 prot_P09110 [extracellular] + 1.5288e-07 prot_P51659 [extracellular] -> acetyl-CoA [peroxisome] + H+ [peroxisome] + H2O2 [peroxisome] + NADH [peroxisome] + Dodecanedioyl Coenzyme A [peroxisome]
   Genes: ACAA1 and EHHADH and HSD17B4 and ACOX1

125. Thioesterification of Dodecanedioyl Coenzyme A for Release into Cytosol (No1) (C12DCACOTNo1)
   H2O [peroxisome] + Dodecanedioyl Coenzyme A [peroxisome] + 1.5964e-07 prot_O14734 [extracellular] -> CoA [peroxisome] + H+ [peroxisome] + Dodecanedioic Acid [peroxisome]
   Genes: ACOT8

126. Fatty Acid Beta Oxidation (C12Dc->C10Dc), Peroxisomal (No1) (FAOXC12DCC10DCxNo1)
   CoA [peroxisome] + H2O [peroxisome] + NAD+ [peroxisome] + O2 [peroxisome] + Dodecanedioyl Coenzyme A [peroxisome] + 1.5288e-07 prot_Q08426 [extracellular] + 1.5288e-07 prot_Q15067 [extracellular] + 1.5288e-07 prot_P09110 [extracellular] + 1.5288e-07 prot_P51659 [extracellular] -> acetyl-CoA [peroxisome] + H+ [peroxisome] + H2O2 [peroxisome] + NADH [peroxisome] + Sebacoyl Coenzyme A [peroxisome]
   Genes: ACAA1 and EHHADH and HSD17B4 and ACOX1

127. Acetyl Coenzyme A C-Acyltransferase (reversible) (No1) (RE3158X_REVNo1)
   acetyl-CoA [peroxisome] + (7Z,10Z,13Z,16Z)-docosatetraenoyl-CoA [peroxisome] + 0.00019841 prot_P09110 [extracellular] -> 3-oxo-all-cis-6,9,12,15,18-tetracosapentaenoyl-CoA [peroxisome] + CoA [peroxisome] + 2 H+ [peroxisome]
   Genes: ACAA1

128. Acetyl Coenzyme A C-Acyltransferase (No1) (RE3158XNo1)
   3-oxo-all-cis-6,9,12,15,18-tetracosapentaenoyl-CoA [peroxisome] + CoA [peroxisome] + 2 H+ [peroxisome] + 1.8769e-05 prot_P09110 [extracellular] -> acetyl-CoA [peroxisome] + (7Z,10Z,13Z,16Z)-docosatetraenoyl-CoA [peroxisome]
   Genes: ACAA1

129. Beta Oxidation of Long Chain Fatty Acid (arm) (arm_FAOXC2242046x)
   CoA + H2O + NAD+ + O2 + (7Z,10Z,13Z,16Z)-docosatetraenoyl-CoA -> pmet_FAOXC2242046x  (peroxisome)
   Genes: (ACAA1 and HSD17B4 and ACOX1) or (ACAA1 and EHHADH and ACOX1)

130. Beta Oxidation of Long Chain Fatty Acid (No1) (FAOXC2242046xNo1)
   1.4172e-06 prot_Q15067 [extracellular] + 1.4172e-06 prot_P09110 [extracellular] + 1.4172e-06 prot_P51659 [extracellular] + pmet_FAOXC2242046x [peroxisome] -> acetyl-CoA [peroxisome] + arachidonyl-CoA [peroxisome] + H+ [peroxisome] + H2O2 [peroxisome] + NADH [peroxisome]
   Genes: ACAA1 and HSD17B4 and ACOX1

131. Palmitoyl Coenzyme A:L-Carnitine O-Palmitoyltransferase (No1) (r0443No1)
   arachidonyl-CoA [peroxisome] + L-carnitine [peroxisome] + 0.0057438 prot_P50416 [extracellular] + 0.0057438 prot_P23786 [extracellular] -> CoA [peroxisome] + arachidonyl-carnitine [peroxisome]
   Genes: CPT1A and CPT2

132. Beta Oxidation of Long Chain Fatty Acid (No2) (FAOXC2242046xNo2)
   1.5288e-07 prot_Q08426 [extracellular] + 1.5288e-07 prot_Q15067 [extracellular] + 1.5288e-07 prot_P09110 [extracellular] + pmet_FAOXC2242046x [peroxisome] -> acetyl-CoA [peroxisome] + arachidonyl-CoA [peroxisome] + H+ [peroxisome] + H2O2 [peroxisome] + NADH [peroxisome]
   Genes: ACAA1 and EHHADH and ACOX1

133. Fatty Acid Beta Oxidation (C10Dc->C8Dc) (No1) (FAOXC10DCC8DCxNo1)
   CoA [peroxisome] + H2O [peroxisome] + NAD+ [peroxisome] + O2 [peroxisome] + Sebacoyl Coenzyme A [peroxisome] + 1.5288e-07 prot_Q08426 [extracellular] + 1.5288e-07 prot_Q15067 [extracellular] + 1.5288e-07 prot_P09110 [extracellular] + 1.5288e-07 prot_P51659 [extracellular] -> acetyl-CoA [peroxisome] + H+ [peroxisome] + H2O2 [peroxisome] + NADH [peroxisome] + Suberyl Coenzyme A [peroxisome]
   Genes: ACAA1 and EHHADH and HSD17B4 and ACOX1

134. Fatty Acid Beta Oxidation (C8Dc->C6Dc), Peroxisomal (No1) (FAOXC8DCC6DCxNo1)
   CoA [peroxisome] + H2O [peroxisome] + NAD+ [peroxisome] + O2 [peroxisome] + Suberyl Coenzyme A [peroxisome] + 1.5288e-07 prot_Q08426 [extracellular] + 1.5288e-07 prot_Q15067 [extracellular] + 1.5288e-07 prot_P09110 [extracellular] + 1.5288e-07 prot_P51659 [extracellular] -> acetyl-CoA [peroxisome] + H+ [peroxisome] + H2O2 [peroxisome] + NADH [peroxisome] + Adipoyl Coenzyme A [peroxisome]
   Genes: ACAA1 and EHHADH and HSD17B4 and ACOX1

135. Production of Adipoyl Carnitine (No1) (ADPCOACROTNo1)
   L-carnitine [peroxisome] + Adipoyl Coenzyme A [peroxisome] + 0.00075689 prot_Q9UKG9 [extracellular] -> CoA [peroxisome] + Adipoyl Carnitine [peroxisome]
   Genes: CROT

136. Transport of Adipoyl Carnitine into Cytosol (C6DCCACT)
   Adipoyl Carnitine [peroxisome] -> Adipoyl Carnitine [cytosol]
   Genes: SLC25A20

137. Transport of Adipoyl Carnitine into Cytosol (reversible) (C6DCCACT_REV)
   Adipoyl Carnitine [cytosol] -> Adipoyl Carnitine [peroxisome]
   Genes: SLC25A20

138. Production of Adipoyl Carnitine (reversible) (No1) (ADPCOACROT_REVNo1)
   CoA [peroxisome] + Adipoyl Carnitine [peroxisome] + 0.00075689 prot_Q9UKG9 [extracellular] -> L-carnitine [peroxisome] + Adipoyl Coenzyme A [peroxisome]
   Genes: CROT

139. Thioesterification of Adipoyl Coenzyme A for Release into Cytosol (No1) (ADPCOAPTENo1)
   H2O [peroxisome] + Adipoyl Coenzyme A [peroxisome] + 1.5964e-07 prot_O14734 [extracellular] -> CoA [peroxisome] + H+ [peroxisome] + Adipic Acid [peroxisome]
   Genes: ACOT8

140. Fatty Acid Beta Oxidation (C6Dc->C4Dc), Peroxisomal (No1) (FAOXC6DCC4DCxNo1)
   CoA [peroxisome] + H2O [peroxisome] + NAD+ [peroxisome] + O2 [peroxisome] + Adipoyl Coenzyme A [peroxisome] + 1.5288e-07 prot_Q08426 [extracellular] + 1.5288e-07 prot_Q15067 [extracellular] + 1.5288e-07 prot_P09110 [extracellular] + 1.5288e-07 prot_P51659 [extracellular] -> acetyl-CoA [peroxisome] + H+ [peroxisome] + H2O2 [peroxisome] + NADH [peroxisome] + succinyl-CoA [peroxisome]
   Genes: ACAA1 and EHHADH and HSD17B4 and ACOX1

141. Production of Succinyl Carnitine (No1) (SUCCCROTNo1)
   L-carnitine [peroxisome] + succinyl-CoA [peroxisome] + 0.00075689 prot_Q9UKG9 [extracellular] -> CoA [peroxisome] + Succinyl Carnitine [peroxisome]
   Genes: CROT

142. Transport of Succinyl Carnitine into Cytosol (C4DCCACT)
   Succinyl Carnitine [peroxisome] -> Succinyl Carnitine [cytosol]
   Genes: SLC25A20

143. Transport of Succinyl Carnitine into Cytosol (reversible) (C4DCCACT_REV)
   Succinyl Carnitine [cytosol] -> Succinyl Carnitine [peroxisome]
   Genes: SLC25A20

144. Production of Succinyl Carnitine (reversible) (No1) (SUCCCROT_REVNo1)
   CoA [peroxisome] + Succinyl Carnitine [peroxisome] + 0.00075689 prot_Q9UKG9 [extracellular] -> L-carnitine [peroxisome] + succinyl-CoA [peroxisome]
   Genes: CROT

145. Carnitine Dimethyl Nonanoyl Transferase, Revsible, Peroxisomal (arm) (arm_CSNAT2x)
   L-carnitine + 4,8 Dimethylnonanoyl Coenzyme A -> pmet_CSNAT2x  (peroxisome)
   Genes: CROT or CRAT

146. Carnitine Dimethyl Nonanoyl Transferase, Revsible, Peroxisomal (No1) (CSNAT2xNo1)
   0.00075689 prot_Q9UKG9 [extracellular] + pmet_CSNAT2x [peroxisome] -> CoA [peroxisome] + 4,8-dimethylnonanoylcarnitine [peroxisome]
   Genes: CROT

147. Carnitine Dimethyl Nonanoyl Transferase, Revsible, Peroxisomal (reversible) (arm) (arm_CSNAT2x_REV)
   CoA + 4,8-dimethylnonanoylcarnitine -> pmet_CSNAT2x_REV  (peroxisome)
   Genes: CROT or CRAT

148. Carnitine Dimethyl Nonanoyl Transferase, Revsible, Peroxisomal (reversible) (No1) (CSNAT2x_REVNo1)
   0.00075689 prot_Q9UKG9 [extracellular] + pmet_CSNAT2x_REV [peroxisome] -> L-carnitine [peroxisome] + 4,8 Dimethylnonanoyl Coenzyme A [peroxisome]
   Genes: CROT

149. Palmitoyl Coenzyme A:L-Carnitine O-Palmitoyltransferase (No1) (r0437No1)
   L-carnitine [peroxisome] + palmitoyl-CoA [peroxisome] + 0.0057438 prot_P50416 [extracellular] + 0.0057438 prot_P23786 [extracellular] -> CoA [peroxisome] + L-palmitoylcarnitine [peroxisome]
   Genes: CPT1A and CPT2

150. Palmitoyl Coenzyme A:L-Carnitine O-Palmitoyltransferase (reversible) (No1) (r0437_REVNo1)
   CoA [peroxisome] + L-palmitoylcarnitine [peroxisome] + 0.0057438 prot_P50416 [extracellular] + 0.0057438 prot_P23786 [extracellular] -> L-carnitine [peroxisome] + palmitoyl-CoA [peroxisome]
   Genes: CPT1A and CPT2

151. Palmitoyl Coenzyme A:L-Carnitine O-Palmitoyltransferase (No1) (r0440No1)
   L-carnitine [peroxisome] + linoleoyl-CoA [peroxisome] + 0.0057438 prot_P50416 [extracellular] + 0.0057438 prot_P23786 [extracellular] -> CoA [peroxisome] + linoleic-carnitine [peroxisome]
   Genes: CPT1A and CPT2

152. Production of Dodecanedioyl Carnitine (No1) (FAOXC12DCxNo1)
   L-carnitine [peroxisome] + Dodecanedioyl Coenzyme A [peroxisome] + 0.00075689 prot_Q9UKG9 [extracellular] -> CoA [peroxisome] + Dodecanedioyl Carnitine [peroxisome]
   Genes: CROT

153. Transport of Dodecanedioyl Carnitine into Cytosol (FAOXC12DCTc)
   Dodecanedioyl Carnitine [peroxisome] -> Dodecanedioyl Carnitine [cytosol]
   Genes: SLC25A20

154. Transport of Dodecanedioyl Carnitine into Cytosol (reversible) (FAOXC12DCTc_REV)
   Dodecanedioyl Carnitine [cytosol] -> Dodecanedioyl Carnitine [peroxisome]
   Genes: SLC25A20

155. Production of Dodecanedioyl Carnitine (reversible) (No1) (FAOXC12DCx_REVNo1)
   CoA [peroxisome] + Dodecanedioyl Carnitine [peroxisome] + 0.00075689 prot_Q9UKG9 [extracellular] -> L-carnitine [peroxisome] + Dodecanedioyl Coenzyme A [peroxisome]
   Genes: CROT

156. Production of Sebacoyl Carnitine (No1) (SEBCOACROTNo1)
   L-carnitine [peroxisome] + Sebacoyl Coenzyme A [peroxisome] + 0.00075689 prot_Q9UKG9 [extracellular] -> CoA [peroxisome] + Sebacoyl Carnitine [peroxisome]
   Genes: CROT

157. Production of Sebacoyl Carnitine (reversible) (No1) (SEBCOACROT_REVNo1)
   CoA [peroxisome] + Sebacoyl Carnitine [peroxisome] + 0.00075689 prot_Q9UKG9 [extracellular] -> L-carnitine [peroxisome] + Sebacoyl Coenzyme A [peroxisome]
   Genes: CROT

158. Production of Suberyl Carnitine (No1) (SUBERCROTNo1)
   L-carnitine [peroxisome] + Suberyl Coenzyme A [peroxisome] + 0.00075689 prot_Q9UKG9 [extracellular] -> CoA [peroxisome] + Suberyl Carnitine [peroxisome]
   Genes: CROT

159. Transport of Suberyl Carnitine into Cytosol (SUBERCACT)
   Suberyl Carnitine [peroxisome] -> Suberyl Carnitine [cytosol]
   Genes: SLC25A20

160. Transport of Suberyl Carnitine into Cytosol (reversible) (SUBERCACT_REV)
   Suberyl Carnitine [cytosol] -> Suberyl Carnitine [peroxisome]
   Genes: SLC25A20

161. Production of Suberyl Carnitine (reversible) (No1) (SUBERCROT_REVNo1)
   CoA [peroxisome] + Suberyl Carnitine [peroxisome] + 0.00075689 prot_Q9UKG9 [extracellular] -> L-carnitine [peroxisome] + Suberyl Coenzyme A [peroxisome]
   Genes: CROT

162. Thioesterification of Suberyl Coenzyme A for Release into Cytosol (No1) (SBCOAACOTxNo1)
   H2O [peroxisome] + Suberyl Coenzyme A [peroxisome] + 1.5964e-07 prot_O14734 [extracellular] -> CoA [peroxisome] + H+ [peroxisome] + Suberic Acid [peroxisome]
   Genes: ACOT8

163. Formation of 3-Hydoxy-Suberyl Coa (arm) (arm_3OHSUBCOAx)
   H2O + O2 + Suberyl Coenzyme A -> pmet_3OHSUBCOAx  (peroxisome)
   Genes: (EHHADH and ACOX1) or (ECH1 and ACOX1)

164. Formation of 3-Hydoxy-Suberyl Coa (No1) (3OHSUBCOAxNo1)
   1.5288e-07 prot_Q08426 [extracellular] + 1.5288e-07 prot_Q15067 [extracellular] + pmet_3OHSUBCOAx [peroxisome] -> H2O2 [peroxisome] + 3-Hydoxy-Suberyl Coenzyme A [peroxisome]
   Genes: EHHADH and ACOX1